Starch and sucrose metabolism in Staphylococcus aureus M0663
Subsystem of AGORA2 Staphylococcus aureus M0663, a genome-scale metabolic model of Staphylococcus aureus M0663, version 2.01. It holds 5 reactions and 3 genes.

1. beta-fructofuranosidase (FFSD), EC 3.2.1.26
   Water + Sucrose 6-phosphate -> D-Fructose + D-Glucose 6-phosphate  (cytosol)

2. Alpha-Glucosidase (MALT), EC 3.2.1.20
   Water + Maltose -> 2 D-glucose  (cytosol)
   Genes: B459_RS15115

3. maltose-6-phosphate hydrolase (MALT6PH), EC 3.2.1.122
   Water + Maltose 6-phosphate -> D-Glucose 6-phosphate + D-glucose  (cytosol)

4. maltose O-acetyltransferase (MALTATr), EC 2.3.1.79
   Acetyl-CoA + Maltose <-> Acetyl-maltose + Coenzyme A  (cytosol)
   Genes: B459_RS08565

5. trehalose-6-phosphate hydrolase (TRE6PH), EC 3.2.1.93
   Water + alpha,alpha-Trehalose 6-phosphate -> D-Glucose 6-phosphate + D-glucose  (cytosol)
   Genes: B459_RS05930